Carnobacterium_maltaromaticum_S39_bc39_testmultiplegenomes (TheMEMOLab/SalmonMicrobialGenomeAtlas_SMGA): Streptomycin biosynthesis
Organism: Carnobacterium maltaromaticum
7 reactions and 15 genes.
The model file names no subsystems; reactions are grouped by the subsystem or pathway that their identifiers have in BiGG, VMH, KEGG or MetaCyc, so a group may be only a fragment of its pathway.

reaction | equation | compartment | EC | gene rule | PMID
ATP D glucose 6 phosphotransferase | ATP + D-Glucose <-> ADP + H+ + D-Glucose 6-phosphate | cytosol | 2.7.1.1, 2.7.1.2 | Carnobacterium_maltaromaticum_S39_bc39__testmultiplegenomes.RAST.CDS.2875 | -
1D myo Inositol 3 phosphate phosphohydrolase | H2O + 1D-myo-Inositol 3-phosphate -> Phosphate + Myo-Inositol | cytosol | 3.1.3.25 | Carnobacterium_maltaromaticum_S39_bc39__testmultiplegenomes.RAST.CDS.2015 or Carnobacterium_maltaromaticum_S39_bc39__testmultiplegenomes.RAST.CDS.2016 | -
myo Inositol NAD plus 2 oxidoreductase | NAD+ + Myo-Inositol <-> H+ + NADH + 2-Inosose | cytosol | 1.1.1.18 | (Carnobacterium_maltaromaticum_S39_bc39__testmultiplegenomes.RAST.CDS.3178 or Carnobacterium_maltaromaticum_S39_bc39__testmultiplegenomes.RAST.CDS.1114) or (Carnobacterium_maltaromaticum_S39_bc39__testmultiplegenomes.RAST.CDS.1109 or Carnobacterium_maltaromaticum_S39_bc39__testmultiplegenomes.RAST.CDS.3175 or Carnobacterium_maltaromaticum_S39_bc39__testmultiplegenomes.RAST.CDS.3176) or (Carnobacterium_maltaromaticum_S39_bc39__testmultiplegenomes.RAST.CDS.1114 or Carnobacterium_maltaromaticum_S39_bc39__testmultiplegenomes.RAST.CDS.3178) | -
dTTP alpha D glucose 1 phosphate thymidylyltransferase | D-Glucose 1-phosphate + DTTP -> Diphosphate + DTDPglucose | cytosol | 2.7.7.24 | Carnobacterium_maltaromaticum_S39_bc39__testmultiplegenomes.RAST.CDS.3775 or Carnobacterium_maltaromaticum_S39_bc39__testmultiplegenomes.RAST.CDS.3776 | -
dTDPglucose 4 6 hydro lyase | DTDPglucose -> H2O + DTDP-4-dehydro-6-deoxy-D-glucose | cytosol | 4.2.1.46 | Carnobacterium_maltaromaticum_S39_bc39__testmultiplegenomes.RAST.CDS.3772 | -
dTDP 4 dehydro 6 deoxy D glucose 3 5 epimerase | DTDP-4-dehydro-6-deoxy-D-glucose <-> DTDP-4-dehydro-6-deoxy-L-mannose | cytosol | 5.1.3.13 | Carnobacterium_maltaromaticum_S39_bc39__testmultiplegenomes.RAST.CDS.3774 or Carnobacterium_maltaromaticum_S39_bc39__testmultiplegenomes.RAST.CDS.3773 | -
dTDP 6 deoxy L mannose NADP plus 4 oxidoreductase | NADP+ + DTDP-L-rhamnose <-> H+ + NADPH + DTDP-4-dehydro-6-deoxy-L-mannose | cytosol | 1.1.1.133 | Carnobacterium_maltaromaticum_S39_bc39__testmultiplegenomes.RAST.CDS.3771 or Carnobacterium_maltaromaticum_S39_bc39__testmultiplegenomes.RAST.CDS.3770 | -

Genes: Carnobacterium_maltaromaticum_S39_bc39__testmultiplegenomes.RAST.CDS.2875, Carnobacterium_maltaromaticum_S39_bc39__testmultiplegenomes.RAST.CDS.3178, Carnobacterium_maltaromaticum_S39_bc39__testmultiplegenomes.RAST.CDS.1114, Carnobacterium_maltaromaticum_S39_bc39__testmultiplegenomes.RAST.CDS.1109, Carnobacterium_maltaromaticum_S39_bc39__testmultiplegenomes.RAST.CDS.3175, Carnobacterium_maltaromaticum_S39_bc39__testmultiplegenomes.RAST.CDS.3176, Carnobacterium_maltaromaticum_S39_bc39__testmultiplegenomes.RAST.CDS.2015, Carnobacterium_maltaromaticum_S39_bc39__testmultiplegenomes.RAST.CDS.2016, Carnobacterium_maltaromaticum_S39_bc39__testmultiplegenomes.RAST.CDS.3775, Carnobacterium_maltaromaticum_S39_bc39__testmultiplegenomes.RAST.CDS.3776, Carnobacterium_maltaromaticum_S39_bc39__testmultiplegenomes.RAST.CDS.3772, Carnobacterium_maltaromaticum_S39_bc39__testmultiplegenomes.RAST.CDS.3774, Carnobacterium_maltaromaticum_S39_bc39__testmultiplegenomes.RAST.CDS.3773, Carnobacterium_maltaromaticum_S39_bc39__testmultiplegenomes.RAST.CDS.3771, Carnobacterium_maltaromaticum_S39_bc39__testmultiplegenomes.RAST.CDS.3770